G_Valine, leucine and isoleucine degradation in an organism or community that the file does not name
Subsystem of redball (asaldivar93/haematococcus_lacustris), a genome-scale metabolic model of an organism or community that the file does not name. It holds 28 reactions and 44 genes.

1. hydroxymethylglutaryl-coa lyase (HMGL), EC 4.1.3.4
   Hydroxymethylglutaryl-CoA -> Acetoacetate + Acetyl-CoA + H+  (mitochondrion)

2. succinyl-CoA:acetoacetate CoA-transferase (ccoaaCv)
   Acetoacetate + Succinyl-CoA <-> Acetoacetyl-CoA + H+ + Succinate  (mitochondrion)

3. methylglutaconyl-coa hydratase (MGCHrm), EC 4.2.1.18
   Hydroxymethylglutaryl-CoA <-> 3-Methylglutaconyl-CoA + H2O  (mitochondrion)
   Genes: KAJ9532990.1

4. hydroxymethylglutaryl-coa synthase (MHGS), EC 2.3.3.10
   Acetoacetyl-CoA + Acetyl-CoA + H2O -> CoA + Hydroxymethylglutaryl-CoA  (cytoplasm)
   Genes: KAJ9525355.1 or KAJ9527158.1 or KAJ9527438.1

5. 2-oxoisovalerate dehydrogenase (acylating; 3-methyl-2-oxopentanoate), mitochondrial (OIVD3m), EC 1.2.1, 1.2.1.25
   (S)-3-Methyl-2-oxopentanoate + CoA + NAD+ -> (S)-2-Methylbutanoyl-CoA + CO2 + NADH  (mitochondrion)
   Genes: KAJ9512763.1 or KAJ9513163.1 or KAJ9526715.1 or KAJ9527341.1 or KAJ9508496.1 or KAJ9509184.1 or KAJ9510846.1 or KAJ9511235.1 or KAJ9511384.1 or KAJ9511510.1 or KAJ9531916.1 or KAJ9532922.1 or KAJ9533670.1 or KAJ9526746.1 or KAJ9526996.1 or KAJ9527615.1

6. 2-methylacyl-coa dehydrogenase, trans-2-Methylbut-2-enoyl-CoA forming (ACOAD10m), EC 1.3.99.3
   (S)-2-Methylbutanoyl-CoA + FAD -> trans-2-Methylbut-2-enoyl-CoA + FADH2  (mitochondrion)
   Genes: KAJ9504948.1 or KAJ9507594.1 or KAJ9508152.1 or KAJ9532797.1

7. enoyl-coa hydratase, 3-Hydroxy-2-methylbutyryl-CoA forming (ECOAH9m), EC 4.2.1.17
   trans-2-Methylbut-2-enoyl-CoA + H2O -> (S)-3-Hydroxy-2-methylbutyryl-CoA  (mitochondrion)
   Genes: KAJ9522603.1 or KAJ9522852.1 or KAJ9523085.1

8. (2S,3S)-3-hydroxy-2-methylbutanoyl-CoA:NAD+ oxidoreductase (HACD9m), EC 1.1.1.178, 1.1.1.35
   (S)-3-Hydroxy-2-methylbutyryl-CoA + NAD+ <-> 2-Methyl-3-acetoacetyl-CoA + H+ + NADH  (mitochondrion)
   Genes: KAJ9506665.1 or KAJ9506665.1 or KAJ9527812.1 or KAJ9528520.1 or KAJ9528705.1

9. Acetyl-CoA C-acyltransferase (ACACT10m), EC 2.3.1.16, 2.3.1.9
   2-Methyl-3-acetoacetyl-CoA + CoA -> Acetyl-CoA + Propanoyl-CoA  (mitochondrion)
   Genes: KAJ9520193.1 or KAJ9520369.1

10. aldehyde dehydrogenase (NAD+) (ALDH), EC 1.2.1.3
   H2O + (S)-Methylmalonate semialdehyde + NAD+ -> 2 H+ + Methylmalonate + NADH  (mitochondrion)
   Genes: KAJ9504778.1 or KAJ9506289.1 or KAJ9521728.1 or KAJ9521809.1 or KAJ9528287.1 or KAJ9528462.1 or KAJ9528667.1 or KAJ9530239.1 or KAJ9534870.1 or KAJ9504778.1 or KAJ9506289.1 or KAJ9521728.1 or KAJ9521809.1 or KAJ9528287.1 or KAJ9528462.1 or KAJ9528667.1 or KAJ9530239.1 or KAJ9534870.1

11. methylmalonate:CoA ligase (AMP-forming) (mmlCv)
   ATP + CoA + Methylmalonate -> AMP + Diphosphate + mmcoa-R  (mitochondrion)
   Genes: KAJ9524279.1

12. dihydrolipoyllysine-residue (2-methylpropanoyl)transferase, 2-Methylbutanoyl-CoA forming (DHRT_2mbcoa), EC 2.3.1.168
   S-(2-Methylbutanoyl)-dihydrolipoamide + CoA -> (S)-2-Methylbutanoyl-CoA + Dihydrolipoamide  (mitochondrion)
   Genes: KAJ9526746.1 or KAJ9526996.1 or KAJ9527615.1

13. dihydrolipoyllysine-residue (2-methylpropanoyl)transferase, Isobutyryl-CoA forming (DHRT_ibcoa), EC 2.3.1.168
   S-(2-Methylpropanoyl)-dihydrolipoamide + CoA -> Dihydrolipoamide + Isobutyryl-CoA  (mitochondrion)
   Genes: KAJ9526746.1 or KAJ9526996.1 or KAJ9527615.1

14. 2-methylacyl-coa dehydrogenase, 2-Methylprop-2-enoyl-CoA forming (ACOAD9m), EC 1.3.8, 1.3.99.3
   FAD + Isobutyryl-CoA -> 2-Methylprop-2-enoyl-CoA + FADH2  (mitochondrion)
   Genes: KAJ9504948.1 or KAJ9507594.1 or KAJ9508152.1 or KAJ9532797.1

15. enoyl-coa hydratase, 3-Hydroxyisobutyryl-CoA forming (ECOAH12m), EC 4.2.1.17
   2-Methylprop-2-enoyl-CoA + H2O -> (S)-3-Hydroxyisobutyryl-CoA  (mitochondrion)
   Genes: KAJ9522603.1 or KAJ9522852.1 or KAJ9523085.1

16. 3-hydroxyisobutyryl-coa hydrolase, mitochondrial (HIBH), EC 3.1.2.4
   (S)-3-Hydroxyisobutyryl-CoA + H2O -> (S)-3-Hydroxyisobutyrate + CoA + H+  (mitochondrion)

17. 3-Hydroxy-2-methylpropanoate:NAD+ oxidoreductase (HMNO), EC 1.1.1.31, 1.1.1.35
   (S)-3-Hydroxyisobutyrate + NAD+ <-> H+ + (S)-Methylmalonate semialdehyde + NADH  (mitochondrion)
   Genes: KAJ9506665.1 or KAJ9506665.1 or KAJ9527812.1 or KAJ9528520.1 or KAJ9528705.1

18. methylmalonate-semialdehyde dehydrogenase (acylating) (MMSDH), EC 1.2.1.27
   CoA + (S)-Methylmalonate semialdehyde + NAD+ -> CO2 + NADH + Propanoyl-CoA  (mitochondrion)
   Genes: KAJ9504778.1 or KAJ9506289.1 or KAJ9521728.1 or KAJ9521809.1 or KAJ9528287.1 or KAJ9528462.1 or KAJ9528667.1 or KAJ9530239.1 or KAJ9534870.1

19. dihydrolipoyllysine-residue (2-methylpropanoyl)transferase, Isovaleryl-CoA forming (DHRT_ivcoa), EC 2.3.1.168
   S-(3-Methylbutanoyl)-dihydrolipoamide + CoA -> Dihydrolipoamide + Isovaleryl-CoA  (mitochondrion)
   Genes: KAJ9526746.1 or KAJ9526996.1 or KAJ9527615.1

20. isovaleryl-coa dehydrogenase (ACOAD8m), EC 1.3.8.4, 1.3.8.7, 1.3.99.10
   FAD + Isovaleryl-CoA -> 3-Methylbut-2-enoyl-CoA + FADH2  (mitochondrion)
   Genes: KAJ9504948.1 or KAJ9507594.1 or KAJ9508152.1 or KAJ9532797.1

21. enoyl-coa hydratase, 3-Hydroxyisovaleryl-CoA forming (ECH_3hivcoa), EC 4.2.1.17
   3-Methylbut-2-enoyl-CoA + H2O <-> 3-Hydroxyisovaleryl-CoA  (mitochondrion)
   Genes: KAJ9522603.1 or KAJ9522852.1 or KAJ9523085.1

22. methylcrotonoyl-coa carboxylase (MCTC), EC 6.4.1.4
   3-Methylbut-2-enoyl-CoA + ATP + Bicarbonate -> 3-Methylglutaconyl-CoA + ADP + Phosphate  (mitochondrion)
   Genes: KAJ9513013.1

23. 3-methyl-2-oxobutanoate dehydrogenase (MOD), EC 1.2.4.4
   3-Methyl-2-oxobutanoate + H+ + Thiamine diphosphate -> 2-Methyl-1-hydroxypropyl-ThPP + CO2  (mitochondrion)
   Genes: KAJ9508496.1 or KAJ9509184.1 or KAJ9510846.1 or KAJ9511235.1 or KAJ9511384.1 or KAJ9511510.1 or KAJ9531916.1 or KAJ9532922.1 or (KAJ9533670.1 and KAJ9512763.1) or KAJ9513163.1 or KAJ9526715.1 or KAJ9527341.1

24. 3-methyl-2-oxobutanoate dehydrogenase, 2-Methyl-1-hydroxypropyl-ThPP transforming (MOD_2mhop)
   2-Methyl-1-hydroxypropyl-ThPP + Lipoamide -> S-(2-Methylpropanoyl)-dihydrolipoamide + Thiamine diphosphate  (mitochondrion)
   Genes: KAJ9508496.1 or KAJ9509184.1 or KAJ9510846.1 or KAJ9511235.1 or KAJ9511384.1 or KAJ9511510.1 or KAJ9531916.1 or KAJ9532922.1 or (KAJ9533670.1 and KAJ9512763.1) or KAJ9513163.1 or KAJ9526715.1 or KAJ9527341.1

25. 3-methyl-2-oxobutanoate dehydrogenase, 3-Methyl-2-oxopentanoate transforming (MOD_3mop), EC 1.2.4.4
   (S)-3-Methyl-2-oxopentanoate + H+ + Thiamine diphosphate -> 2-Methyl-1-hydroxybutyl-ThPP + CO2  (mitochondrion)
   Genes: KAJ9508496.1 or KAJ9509184.1 or KAJ9510846.1 or KAJ9511235.1 or KAJ9511384.1 or KAJ9511510.1 or KAJ9531916.1 or KAJ9532922.1 or (KAJ9533670.1 and KAJ9512763.1) or KAJ9513163.1 or KAJ9526715.1 or KAJ9527341.1

26. 3-methyl-2-oxobutanoate dehydrogenase, 2-Methyl-1-hydroxybutyl-ThPP transforming (MOD_2mbdhl)
   2-Methyl-1-hydroxybutyl-ThPP + Lipoamide -> S-(2-Methylbutanoyl)-dihydrolipoamide + Thiamine diphosphate  (mitochondrion)
   Genes: KAJ9508496.1 or KAJ9509184.1 or KAJ9510846.1 or KAJ9511235.1 or KAJ9511384.1 or KAJ9511510.1 or KAJ9531916.1 or KAJ9532922.1 or (KAJ9533670.1 and KAJ9512763.1) or KAJ9513163.1 or KAJ9526715.1 or KAJ9527341.1

27. 3-methyl-2-oxobutanoate dehydrogenase, 4-Methyl-2-oxopentanoate transforming (MOD_4mop), EC 1.2.4.4
   4-Methyl-2-oxopentanoate + H+ + Thiamine diphosphate -> 3-Methyl-1-hydroxybutyl-ThPP + CO2  (mitochondrion)
   Genes: KAJ9508496.1 or KAJ9509184.1 or KAJ9510846.1 or KAJ9511235.1 or KAJ9511384.1 or KAJ9511510.1 or KAJ9531916.1 or KAJ9532922.1 or (KAJ9533670.1 and KAJ9512763.1) or KAJ9513163.1 or KAJ9526715.1 or KAJ9527341.1

28. 3-methyl-2-oxobutanoate dehydrogenase, 3-Methyl-1-hydroxybutyl-ThPP transforming (MOD_3mhtpp), EC 1.2.4.4
   3-Methyl-1-hydroxybutyl-ThPP + Lipoamide -> S-(3-Methylbutanoyl)-dihydrolipoamide + Thiamine diphosphate  (mitochondrion)
   Genes: KAJ9508496.1 or KAJ9509184.1 or KAJ9510846.1 or KAJ9511235.1 or KAJ9511384.1 or KAJ9511510.1 or KAJ9531916.1 or KAJ9532922.1 or (KAJ9533670.1 and KAJ9512763.1) or KAJ9513163.1 or KAJ9526715.1 or KAJ9527341.1

Genes: KAJ9520193.1, KAJ9520369.1, KAJ9504778.1, KAJ9506289.1, KAJ9521728.1, KAJ9521809.1, KAJ9528287.1, KAJ9528462.1, KAJ9528667.1, KAJ9530239.1, KAJ9534870.1, KAJ9526746.1, KAJ9526996.1, KAJ9527615.1, KAJ9522603.1, KAJ9522852.1, KAJ9523085.1, KAJ9506665.1, KAJ9527812.1, KAJ9528520.1, KAJ9528705.1, KAJ9504948.1, KAJ9507594.1, KAJ9508152.1, KAJ9532797.1, KAJ9513013.1, KAJ9532990.1, KAJ9525355.1, KAJ9527158.1, KAJ9527438.1, KAJ9508496.1, KAJ9509184.1, KAJ9510846.1, KAJ9511235.1, KAJ9511384.1, KAJ9511510.1, KAJ9531916.1, KAJ9532922.1, KAJ9533670.1, KAJ9512763.1, KAJ9513163.1, KAJ9526715.1, KAJ9527341.1, KAJ9524279.1